Parabacteroides merdae ATCC 43184 (medlocklab/iterative_pfba): Aminobenzoate degradation
Organism: Parabacteroides merdae ATCC 43184
5 reactions and 5 genes.
The model file names no subsystems; reactions are grouped by the subsystem or pathway that their identifiers have in BiGG, VMH, KEGG or MetaCyc, so a group may be only a fragment of its pathway.

- H2O + Dihydrophloroglucinol <-> H+ + 3-Hydroxy-5-oxohexanoate in the cytosol. rxn07622 (EC 3.7.1.-), encoded by 411477_._4_._peg_._2560.
- H2O + DNTP <-> H+ + PNP + DETP in the cytosol. rxn03721 (EC 3.1.8.1), encoded by 411477_._4_._peg_._2733.
- H2O + Paraoxon <-> H+ + PNP + Diethylphosphoric acid in the cytosol. rxn03837 (EC 3.1.8.1), encoded by 411477_._4_._peg_._2733.
- H2O + 4-Nitrophenyl phosphate -> Phosphate + PNP in the cytosol. 4-Nitrophenyl phosphate phosphohydrolase (EC 3.1.3.1, 3.1.3.2, 3.1.3.41), encoded by 411477_._4_._peg_._1237 or 411477_._4_._peg_._2083.
- H+ + 4-Hydroxybenzoate <-> CO2 + Phenol in the cytosol. 4-hydroxybenzoate carboxy-lyase (phenol-forming) (EC 4.1.1.61), encoded by 411477_._4_._peg_._527.